Pathway: Flagellar assembly - Marinobacter sp. CP1
KEGG pathway mari02040
Organism: Marinobacter sp. CP1 (Prokaryotes > Bacteria > other Gammaproteobacteria > Marinobacter)
The steps and any description are KEGG's general ones. This genome's genes are matched to them by orthology.
Only part of this genome's gene assignments is listed here.
Class: Cellular Processes > Cell motility

Genes:
  flgB (ACP86_18345): flagellar basal-body rod protein FlgB [K02387]
  flgF (ACP86_18365): flagellar basal-body rod protein FlgF [K02391]
  flgG (ACP86_18370): flagellar basal-body rod protein FlgG [K02392]
  flgH (ACP86_18375): flagellar L-ring protein FlgH [K02393]
  ACP86_18380: flagellar P-ring protein FlgI [K02394]
  ACP86_18385: glucosaminidase [K02395]
  ACP86_18715: flagellar biosynthesis anti-sigma factor FlgM [K02398]
  ACP86_01665: flagellar biosynthesis protein FlhA [K02400]
  ACP86_01685: flagellar biosynthesis protein FlhB [K02401]
  fliA (ACP86_01650): RNA polymerase sigma factor FliA [K02405]
  ACP86_02065: hypothetical protein [K02406]
  ACP86_01765: flagellar M-ring protein FliF [K02409]
  ACP86_01760: flagellar motor switch protein FliG [K02410]
  ACP86_01755: flagellar assembly protein FliH [K02411]
  fliI (ACP86_01750): ATP synthase [K02412; EC 7.4.2.8]
  fliN (ACP86_01710): flagellar motor switch protein [K02417]
  ACP86_01705: flagellar biosynthesis protein FliO [K02418]
  ACP86_01700: flagellar biosynthesis protein flip [K02419]
  ACP86_01695: flagellar biosynthesis protein FliQ [K02420]
  ACP86_01690: flagellar biosynthesis protein FliR [K02421]
  motC (ACP86_01625): flagellar motor protein [K02556]
  ACP86_02910: flagellar motor protein MotA [K02556]
  ACP86_09350: flagellar motor protein PomA [K02556]
  ACP86_10720: flagellar motor protein PomA [K02556]
  ACP86_01620: flagellar motor protein MotD [K02557]
  ACP86_02905: membrane protein [K02557]
  ACP86_09355: membrane protein [K02557]
  ACP86_10715: flagellar motor protein MotB [K02557]
  ACP86_10760: membrane protein [K02557]
  ACP86_01785: ATPase AAA [K10941]
  ACP86_01775: Fis family transcriptional regulator [K10943]
  ACP86_17080: membrane protein [K21218]
